AGORA2 Escherichia coli PA19: Nitrogen metabolism
Organism: Escherichia coli PA19
6 reactions and 3 genes.

reaction | equation | compartment | EC | gene rule | PMID
CBMTHL: carbamate hydro-lyase | Cyanate + H2O => Carbamate | cytosol | 4.2.1.104 | BB98_RS21520 | -
CBMTHL2: carbamate hydro-lyase | Carbamate + 2 H+ <=> CO2 + Ammonium | cytosol | 4.2.1.104 | BB98_RS21520 | -
CYNTCNL: Cyanate C-N-lyase | Cyanate + H+ + Bicarbonate <=> Carbamate + CO2 | cytosol | - | BB98_RS21520 | -
NODOx: nitric oxide dioxygenase | NADH + 2 Nitric oxide + 2 O2 => H+ + NAD+ + 2 Nitrate | cytosol | 1.14.12.17 | 1051351.3.3189_88.peg | -
NODOy: nitric oxide dioxygenase | NADPH + 2 Nitric oxide + 2 O2 => H+ + NADP+ + 2 Nitrate | cytosol | 1.14.12.17 | 1051351.3.3189_88.peg | -
UGLYCH: Ureidoglycolate hydrolase | H2O + 2 H+ + (-)-Ureidoglycolate => CO2 + glyoxylate + 2 Ammonium | cytosol | 3.5.3.19 | BB98_RS20670 | -

Genes: BB98_RS21520, 1051351.3.3189_88.peg, BB98_RS20670